# Microbial metabolism in diverse environments - Yersinia pestis 91001 (biovar Microtus) (part 2 of 2)
KEGG pathway ypm01120
Organism: Yersinia pestis 91001 (biovar Microtus) (Prokaryotes > Bacteria > Enterobacteria > Yersinia)
Derived from the reference map by orthology, which does not show that the pathway is active here.

## Further reactions
* Hydroxymethylbilane <=> Uroporphyrinogen III. Hydroxymethylbilane <=> Uroporphyrinogen III + H2O (R03165, EC 4.2.1.75). Catalysed by uroporphyrinogen-III synthase: hemD (YP_3196).
* Uroporphyrinogen III <=> Precorrin 2. 2 S-Adenosyl-L-methionine + Uroporphyrinogen III <=> 2 S-Adenosyl-L-homocysteine + Precorrin 2 (R03194, EC 2.1.1.107). Catalysed by uroporphyrin-III C-methyltransferase / precorrin-2 dehydrogenase / sirohydrochlorin ferrochelatase: cysG1 (YP_0160); uroporphyrin-III C-methyltransferase: hemX (YP_3195).
* Precorrin 2 <=> Sirohydrochlorin. Precorrin 2 + NAD+ <=> Sirohydrochlorin + NADH + H+ (R03947, EC 1.3.1.76). Catalysed by uroporphyrin-III C-methyltransferase / precorrin-2 dehydrogenase / sirohydrochlorin ferrochelatase: cysG1.
* Isocitrate <=> Glyoxylate. Isocitrate <=> Succinate + Glyoxylate (R00479, EC 4.1.3.1). Catalysed by isocitrate/methylisocitrate lyase: aceA (YP_3087).
* 3-Phospho-D-glycerate <=> 3-Phosphonooxypyruvate. 3-Phospho-D-glycerate + NAD+ <=> 3-Phosphonooxypyruvate + NADH + H+ (R01513, EC 1.1.1.95). Catalysed by D-3-phosphoglycerate dehydrogenase / 2-oxoglutarate reductase: serA1 (YP_1303), serA2 (YP_3611).
* Glycerone phosphate <=> Methylglyoxal. Glycerone phosphate <=> Methylglyoxal + Orthophosphate (R01016, EC 4.2.3.3). Catalysed by methylglyoxal synthase: mgsA (YP_1332).
* D-Ribose 5-phosphate <=> 5-Phospho-alpha-D-ribose 1-diphosphate. ATP + D-Ribose 5-phosphate <=> AMP + 5-Phospho-alpha-D-ribose 1-diphosphate (R01049, EC 2.7.6.1). Catalysed by ribose-phosphate pyrophosphokinase: prsA (YP_1861).
* L-Lysine <=> N6-Hydroxy-L-lysine. L-Lysine + Oxygen + NADPH + H+ <=> N6-Hydroxy-L-lysine + NADP+ + H2O (R00448, EC 1.14.13.59). Catalysed by lysine N6-hydroxylase: iucD (YP_3447).
* N6-Hydroxy-L-lysine <=> N6-Acetyl-N6-hydroxy-L-lysine. Acetyl-CoA + N6-Hydroxy-L-lysine <=> CoA + N6-Acetyl-N6-hydroxy-L-lysine (R03168, EC 2.3.1.102). Catalysed by acetyl CoA:N6-hydroxylysine acetyl transferase: iucB (YP_3449).
* N2-Citryl-N6-acetyl-N6-hydroxy-L-lysine <=> Aerobactin. N2-Citryl-N6-acetyl-N6-hydroxy-L-lysine + N6-Acetyl-N6-hydroxy-L-lysine + ATP <=> Aerobactin + AMP + Diphosphate (R10091, EC 6.3.2.39). Catalysed by aerobactin synthase: iucC (YP_3448).
* L-Serine <=> O-Acetyl-L-serine. L-Serine + Acetyl-CoA <=> O-Acetyl-L-serine + CoA (R00586, EC 2.3.1.30). Catalysed by serine O-acetyltransferase: cysE (YP_0070).
* Hydrogen sulfide + O-Acetyl-L-serine <=> Acetate + L-Cysteine. O-Acetyl-L-serine + Hydrogen sulfide <=> L-Cysteine + Acetate (R00897, EC 2.5.1.47). Catalysed by cysteine synthase: cysK1 (YP_0784), cysK2 (YP_2617), cysM2 (YP_3381).
* L-Serine <=> 5,10-Methylenetetrahydromethanopterin. L-Serine + 5,6,7,8-Tetrahydromethanopterin <=> 5,10-Methylenetetrahydromethanopterin + Glycine + H2O (R09099, EC 2.1.2.1). Catalysed by glycine hydroxymethyltransferase: glyA.
* 2-Phospho-D-glycerate <=> 3-Phospho-D-glycerate (R01518, EC 5.4.2.11, 5.4.2.12). Catalysed by 2,3-bisphosphoglycerate-dependent phosphoglycerate mutase: gpmA (YP_1025); 2,3-bisphosphoglycerate-independent phosphoglycerate mutase: gpmI (YP_0064); 2,3-bisphosphoglycerate-dependent phosphoglycerate mutase: gpmB (YP_3728).
* alpha-D-Glucose 6-phosphate <=> beta-D-Fructose 6-phosphate (R02740, EC 5.3.1.9). Catalysed by glucose-6-phosphate isomerase: pgi.
* 4-Hydroxybenzoate <=> Phenol. 4-Hydroxybenzoate <=> Phenol + CO2 (R01238, EC 4.1.1.61). Catalysed by flavin prenyltransferase: ubiX (YP_2391).
* Formate <=> CO2. Formate + NAD+ <=> H+ + CO2 + NADH (R00519, EC 1.17.1.9). Catalysed by formate dehydrogenase iron-sulfur subunit: fdoH (YP_3969); formate dehydrogenase subunit gamma: fdoI (YP_3968).
* S-(Hydroxymethyl)glutathione <=> S-Formylglutathione. S-(Hydroxymethyl)glutathione + NAD+ <=> S-Formylglutathione + NADH + H+ (R06983, EC 1.1.1.284). Catalysed by S-(hydroxymethyl)glutathione dehydrogenase / alcohol dehydrogenase: adhC (YP_1392).
* S-Formylglutathione <=> Formate. S-Formylglutathione + H2O <=> Formate + Glutathione (R00527, EC 3.1.2.12). Catalysed by S-formylglutathione hydrolase: YP_1391.
* Formaldehyde <=> 5,10-Methylenetetrahydromethanopterin. 5,6,7,8-Tetrahydromethanopterin + Formaldehyde <=> 5,10-Methylenetetrahydromethanopterin + H2O (R08058, EC 4.2.1.147). Catalysed by 5,6,7,8-tetrahydromethanopterin hydro-lyase: YP_2279.
* D-Gluconic acid <=> 6-Phospho-D-gluconate. ATP + D-Gluconic acid <=> ADP + 6-Phospho-D-gluconate (R01737, EC 2.7.1.12). Catalysed by gluconokinase: idnK (YP_2351), gntV (YP_3315).
* D-Gluconic acid <=> 2-Keto-D-gluconic acid. D-Gluconic acid + NADP+ <=> 2-Keto-D-gluconic acid + NADPH + H+ (R01739, EC 1.1.1.215). Catalysed by glyoxylate/hydroxypyruvate/2-ketogluconate reductase: ldhA3.
* 2-Dehydro-3-deoxy-D-gluconate <=> (4S)-4,6-Dihydroxy-2,5-dioxohexanoate. 2-Dehydro-3-deoxy-D-gluconate + NAD+ <=> (4S)-4,6-Dihydroxy-2,5-dioxohexanoate + NADH + H+ (R01542, EC 1.1.1.127). Catalysed by 2-dehydro-3-deoxy-D-gluconate 5-dehydrogenase: kduD (YP_1749), kduD2 (YP_3535).
* L-Aspartate 4-semialdehyde <=> (2S,4S)-4-Hydroxy-2,3,4,5-tetrahydrodipicolinate. L-Aspartate 4-semialdehyde + Pyruvate <=> (2S,4S)-4-Hydroxy-2,3,4,5-tetrahydrodipicolinate + H2O (R10147, EC 4.3.3.7). Catalysed by 4-hydroxy-tetrahydrodipicolinate synthase: dapA2 (YP_2684).
* L-2,4-Diaminobutanoate <=> 1,3-Diaminopropane. L-2,4-Diaminobutanoate <=> 1,3-Diaminopropane + CO2 (R07650, EC 4.1.1.86). Catalysed by L-2,4-diaminobutyrate decarboxylase: ysuJ.
* 2-Oxohept-3-enedioate <=> 2,4-Dihydroxyhept-2-enedioate. 2-Oxohept-3-enedioate + H2O <=> 2,4-Dihydroxyhept-2-enedioate (R04132, EC 4.2.1.-). Catalysed by 2-oxo-hept-3-ene-1,7-dioate hydratase: hpaH (YP_1627).
* 3-Hydroxypimeloyl-CoA <=> 3-Oxopimeloyl-CoA. 3-Hydroxypimeloyl-CoA + NAD+ <=> 3-Oxopimeloyl-CoA + NADH + H+ (R05305, EC 1.1.1.35). Catalysed by 3-hydroxyacyl-CoA dehydrogenase / enoyl-CoA hydratase / 3-hydroxybutyryl-CoA epimerase: faoA; 3-hydroxyacyl-CoA dehydrogenase / enoyl-CoA hydratase / 3-hydroxybutyryl-CoA epimerase / enoyl-CoA isomerase: fadB.
* 3-Oxopimeloyl-CoA <=> Glutaryl-CoA. 3-Oxopimeloyl-CoA + CoA <=> Glutaryl-CoA + Acetyl-CoA (R05586, EC 2.3.1.16). Catalysed by acetyl-CoA acyltransferase: paaJ, fadA.
* Urea <=> HCO3- + Ammonia. Urea + 2 H2O <=> HCO3- + 2 Ammonia (R13420, EC 3.5.1.5). Catalysed by urease subunit alpha: ureC (YP_2468); urease subunit beta: ureB (YP_2467); urease subunit gamma: ureA (YP_2466).
* Ammonia <=> L-Glutamine. ATP + L-Glutamate + Ammonia <=> ADP + Orthophosphate + L-Glutamine (R00253, EC 6.3.1.2). Catalysed by glutamine synthetase: glnA (YP_0025).
* Allantoate <=> (S)-Ureidoglycine. Allantoate + H2O <=> (S)-Ureidoglycine + Ammonia + CO2 (R02423, EC 3.5.3.9). Catalysed by allantoate deiminase: argE1 (YP_0683).
* Dimethyl sulfide <=> Dimethyl sulfoxide. Dimethyl sulfide + Menaquinone + H2O <=> Dimethyl sulfoxide + Menaquinol (R09501, EC 1.8.5.3). Catalysed by anaerobic dimethyl sulfoxide reductase subunit A: dmsA1 (YP_0361), dmsA2 (YP_2590); anaerobic dimethyl sulfoxide reductase subunit B: dmsB1 (YP_0362), dmsB2 (YP_2591); anaerobic dimethyl sulfoxide reductase subunit C: dmsC1 (YP_0363), dmsC2 (YP_2592).
* 3'-Phosphoadenylyl sulfate <=> Adenylyl sulfate. 3'-Phosphoadenylyl sulfate + H2O <=> Adenylyl sulfate + Orthophosphate (R00508, EC 3.1.3.7). Catalysed by 3'(2'), 5'-bisphosphate nucleotidase: cysQ (YP_0554).
* O-Succinyl-L-homoserine + Hydrogen sulfide <=> L-Homocysteine + Succinate (R01288, EC 2.5.1.48). Catalysed by cystathionine gamma-synthase: metC1 (YP_0117).
* Thiosulfate <=> Sulfite. Thiosulfate + Cyanide ion <=> Sulfite + Thiocyanate (R01931, EC 2.8.1.1). Catalysed by thiosulfate/3-mercaptopyruvate sulfurtransferase: sseA (YP_0942); thiosulfate sulfurtransferase: glpE (YP_0124).
* D-Glucose 1-phosphate <=> UDP-glucose. UTP + D-Glucose 1-phosphate <=> Diphosphate + UDP-glucose (R00289, EC 2.7.7.9). Catalysed by UTP--glucose-1-phosphate uridylyltransferase: galU1 (YP_1428), galF (YP_1429).
* UDP-glucose <=> UDP-glucuronate. UDP-glucose + H2O + 2 NAD+ <=> UDP-glucuronate + 2 NADH + 2 H+ (R00286, EC 1.1.1.22). Catalysed by UDPglucose 6-dehydrogenase: ugd (YP_1973).
* O-Phospho-L-serine <=> L-Serine. O-Phospho-L-serine + H2O <=> L-Serine + Orthophosphate (R00582, EC 3.1.3.3). Catalysed by phosphoserine phosphatase: serB3 (YP_3740).
* (R)-Lactate <=> Pyruvate. (R)-Lactate + NAD+ <=> Pyruvate + NADH + H+ (R00704, EC 1.1.1.28). Catalysed by D-lactate dehydrogenase (quinone): dld (YP_0960); D-lactate dehydrogenase: ldhA1 (YP_2115).
* Ethanol <=> Acetaldehyde. Ethanol + NAD+ <=> Acetaldehyde + NADH + H+ (R00754, EC 1.1.1.1). Catalysed by S-(hydroxymethyl)glutathione dehydrogenase / alcohol dehydrogenase: adhC; acetaldehyde dehydrogenase / alcohol dehydrogenase: adhE; alcohol dehydrogenase: eutG (YP_0482).
* D-Fructose 1-phosphate <=> Glycerone phosphate. D-Fructose 1-phosphate <=> Glycerone phosphate + D-Glyceraldehyde (R02568, EC 4.1.2.13). Catalysed by fructose-bisphosphate aldolase, class II: fba, fbaA.
* D-Glucose 1-phosphate <=> alpha-D-Glucose. D-Glucose 1-phosphate + H2O <=> alpha-D-Glucose + Orthophosphate (R00947, EC 3.1.3.10). Catalysed by glucose-1-phosphatase: YP_0028.
* beta-D-Glucose <=> beta-D-Glucose 6-phosphate. ATP + beta-D-Glucose <=> ADP + beta-D-Glucose 6-phosphate (R01600, EC 2.7.1.2). Catalysed by glucokinase: glk (YP_2602).
* alpha-D-Glucose <=> alpha-D-Glucose 6-phosphate. ATP + alpha-D-Glucose <=> ADP + alpha-D-Glucose 6-phosphate (R01786, EC 2.7.1.2). Catalysed by glucokinase: glk.
* D-Glucose 1-phosphate <=> alpha-D-Glucose 6-phosphate (R00959, EC 5.4.2.2). Catalysed by phosphoglucomutase: pgm (YP_2488).
* Butanal <=> Butanoyl-CoA. Butanal + CoA + NAD+ <=> Butanoyl-CoA + NADH + H+ (R01172, EC 1.2.1.10). Catalysed by acetaldehyde dehydrogenase / alcohol dehydrogenase: adhE.
* Butanoyl-CoA <=> Crotonoyl-CoA. Butanoyl-CoA + NAD+ <=> Crotonoyl-CoA + NADH + H+ (R01171, EC 1.3.1.44). Catalysed by enoyl-[acyl-carrier protein] reductase / trans-2-enoyl-CoA reductase (NAD+): YP_4011.
* 2,4,6/3,5-Pentahydroxycyclohexanone <=> 3D-3,5/4-Trihydroxycyclohexane-1,2-dione. 2,4,6/3,5-Pentahydroxycyclohexanone <=> 3D-3,5/4-Trihydroxycyclohexane-1,2-dione + H2O (R02782, EC 4.2.1.44). Catalysed by inosose dehydratase: iolE (YP_1129).
* 3D-3,5/4-Trihydroxycyclohexane-1,2-dione <=> 5-Deoxy-D-glucuronate. 3D-3,5/4-Trihydroxycyclohexane-1,2-dione + H2O <=> 5-Deoxy-D-glucuronate (R08603, EC 3.7.1.22). Catalysed by 3D-(3,5/4)-trihydroxycyclohexane-1,2-dione acylhydrolase (decyclizing): ilvB1 (YP_1136).
* 5-Deoxy-D-glucuronate <=> 2-Deoxy-5-keto-D-gluconic acid (R08503, EC 5.3.1.30). Catalysed by 5-deoxy-glucuronate isomerase: YP_1128.
* 2-Deoxy-5-keto-D-gluconic acid <=> 2-Deoxy-5-keto-D-gluconic acid 6-phosphate. 2-Deoxy-5-keto-D-gluconic acid + ATP <=> 2-Deoxy-5-keto-D-gluconic acid 6-phosphate + ADP (R05661, EC 2.7.1.92). Catalysed by 5-dehydro-2-deoxygluconokinase: rbsK2 (YP_1130).
* Benzoyl phosphate <=> Benzoate. Benzoyl phosphate + H2O <=> Benzoate + Orthophosphate (R01421, EC 3.6.1.7). Catalysed by acylphosphatase: acyP (YP_1337).
* D-Glucuronate <=> D-Fructuronate (R01482, EC 5.3.1.12). Catalysed by glucuronate isomerase: uxaC.
* Pyridoxamine <=> Pyridoxal. Pyridoxamine + H2O + Oxygen <=> Pyridoxal + Ammonia + Hydrogen peroxide (R01710, EC 1.4.3.5). Catalysed by pyridoxamine 5'-phosphate oxidase: pdxH (YP_2156).
* Pyridoxine <=> Pyridoxal. Pyridoxine + Oxygen <=> Pyridoxal + Hydrogen peroxide (R01711, EC 1.4.3.5). Catalysed by pyridoxamine 5'-phosphate oxidase: pdxH.
* L-Homoserine <=> O-Phospho-L-homoserine. ATP + L-Homoserine <=> ADP + O-Phospho-L-homoserine (R01771, EC 2.7.1.39). Catalysed by homoserine kinase: thrB (YP_3722).
* O-Phospho-L-homoserine <=> L-Threonine. O-Phospho-L-homoserine + H2O <=> L-Threonine + Orthophosphate (R01466, EC 4.2.3.1). Catalysed by threonine synthase: thrC (YP_3721).
* L-Threonine <=> Glycine. L-Threonine <=> Glycine + Acetaldehyde (R00751, EC 4.1.2.48). Catalysed by threonine aldolase: ltaA (YP_1239).
* L-Homoserine <=> L-Aspartate 4-semialdehyde. L-Homoserine + NAD+ <=> L-Aspartate 4-semialdehyde + NADH + H+ (R01773, EC 1.1.1.3). Catalysed by bifunctional aspartokinase / homoserine dehydrogenase 1: thrA; bifunctional aspartokinase / homoserine dehydrogenase 2: metL.
* L-Homoserine <=> L-Aspartate 4-semialdehyde. L-Homoserine + NADP+ <=> L-Aspartate 4-semialdehyde + NADPH + H+ (R01775, EC 1.1.1.3). Catalysed by bifunctional aspartokinase / homoserine dehydrogenase 1: thrA; bifunctional aspartokinase / homoserine dehydrogenase 2: metL.
* L-Homoserine <=> O-Succinyl-L-homoserine. Succinyl-CoA + L-Homoserine <=> CoA + O-Succinyl-L-homoserine (R01777, EC 2.3.1.46). Catalysed by homoserine O-succinyltransferase/O-acetyltransferase: metA (YP_3089).
* Pectin <=> Pectate. Pectin + n H2O <=> n Methanol + Pectate (R02362, EC 3.1.1.11). Catalysed by pectinesterase: YP_3757.
* Pectate <=> 4-(4-Deoxy-alpha-D-gluc-4-enuronosyl)-D-galacturonate. Pectate <=> 4-(4-Deoxy-alpha-D-gluc-4-enuronosyl)-D-galacturonate + Pectate (R02361, EC 4.2.2.2, 4.2.2.9). Catalysed by pectate lyase: pelY (YP_3357); pectate disaccharide-lyase: pelW (YP_1748).
* 4-(4-Deoxy-alpha-D-gluc-4-enuronosyl)-D-galacturonate <=> 5-Dehydro-4-deoxy-D-glucuronate. 4-(4-Deoxy-alpha-D-gluc-4-enuronosyl)-D-galacturonate <=> 2 5-Dehydro-4-deoxy-D-glucuronate (R04382, EC 4.2.2.6). Catalysed by oligogalacturonide lyase: ogl (YP_1738).
* L-Rhamnose <=> L-Rhamnulose (R02437, EC 5.3.1.14). Catalysed by L-rhamnose isomerase: rhaA (YP_0484).
* L-Rhamnulose <=> L-Rhamnulose 1-phosphate. ATP + L-Rhamnulose <=> ADP + L-Rhamnulose 1-phosphate (R03014, EC 2.7.1.5). Catalysed by rhamnulokinase: rhaB (YP_0485).
* L-Rhamnulose 1-phosphate <=> (S)-Lactaldehyde + Glycerone phosphate. L-Rhamnulose 1-phosphate <=> Glycerone phosphate + (S)-Lactaldehyde (R02263, EC 4.1.2.19). Catalysed by rhamnulose-1-phosphate aldolase: rhaD (YP_0483).
* 2,4-Diketo-3-deoxy-L-fuconate <=> (S)-Lactate. 2,4-Diketo-3-deoxy-L-fuconate + H2O <=> (S)-Lactate + Pyruvate (R10691, EC 3.7.1.26). Catalysed by 2,4-didehydro-3-deoxy-L-rhamnonate hydrolase: mhpD2 (YP_1454).
* D-Mannonate <=> D-Fructuronate. D-Mannonate + NAD+ <=> D-Fructuronate + NADH + H+ (R02454, EC 1.1.1.57). Catalysed by fructuronate reductase: mtlD1 (YP_1309).
* 4-Hydroxyphenylacetate <=> 3,4-Dihydroxyphenylacetate. 4-Hydroxyphenylacetate + Oxygen + NADH + H+ <=> 3,4-Dihydroxyphenylacetate + NAD+ + H2O (R02698, EC 1.14.14.9). Catalysed by 4-hydroxyphenylacetate 3-monooxygenase: hpaB (YP_1624); flavin reductase (NADH): hpaC (YP_1623).
* N-Succinyl-LL-2,6-diaminoheptanedioate <=> LL-2,6-Diaminoheptanedioate. N-Succinyl-LL-2,6-diaminoheptanedioate + H2O <=> Succinate + LL-2,6-Diaminoheptanedioate (R02734, EC 3.5.1.18). Catalysed by succinyl-diaminopimelate desuccinylase: dapE (YP_2675).
* LL-2,6-Diaminoheptanedioate <=> meso-2,6-Diaminoheptanedioate (R02735, EC 5.1.1.7). Catalysed by diaminopimelate epimerase: dapF (YP_3202).
* meso-2,6-Diaminoheptanedioate <=> L-Lysine. meso-2,6-Diaminoheptanedioate <=> L-Lysine + CO2 (R00451, EC 4.1.1.20). Catalysed by diaminopimelate decarboxylase: lysA (YP_2861).
* Oxamate + Carbamoyl phosphate <=> Oxalureate. Carbamoyl phosphate + Oxamate <=> Orthophosphate + Oxalureate (R02937, EC 2.1.3.5). Catalysed by oxamate carbamoyltransferase: gatA (YP_0671).
* D-Fructose <=> D-Fructose 1-phosphate. Protein N(pi)-phospho-L-histidine + D-Fructose <=> Protein histidine + D-Fructose 1-phosphate (R03232, EC 2.7.1.202). Catalysed by fructose PTS system EIIBC or EIIC component: fruA (YP_1292).
* 2-Carboxy-2,5-dihydro-5-oxofuran-2-acetate <=> 2-Oxo-2,3-dihydrofuran-5-acetate. 2-Carboxy-2,5-dihydro-5-oxofuran-2-acetate <=> 2-Oxo-2,3-dihydrofuran-5-acetate + CO2 (R03470, EC 4.1.1.44). Catalysed by 4-carboxymuconolactone decarboxylase: YP_1846, YP_3898.
* D-Allose 6-phosphate <=> D-Allulose 6-phosphate (R09030, EC 5.3.1.6). Catalysed by ribose 5-phosphate isomerase B: rpiB1.
* 7-Methyl-3-oxo-6-octenoyl-CoA <=> 5-Methylhex-4-enoyl-CoA + Acetyl-CoA. 7-Methyl-3-oxo-6-octenoyl-CoA + CoA <=> 5-Methylhex-4-enoyl-CoA + Acetyl-CoA (R08091, EC 2.3.1.16). Catalysed by acetyl-CoA acyltransferase: paaJ, fadA.
* (2E)-5-Methylhexa-2,4-dienoyl-CoA <=> 3-Hydroxy-5-methylhex-4-enoyl-CoA. (2E)-5-Methylhexa-2,4-dienoyl-CoA + H2O <=> 3-Hydroxy-5-methylhex-4-enoyl-CoA (R08093, EC 4.2.1.17). Catalysed by 3-hydroxyacyl-CoA dehydrogenase / enoyl-CoA hydratase / 3-hydroxybutyryl-CoA epimerase: faoA; 3-hydroxyacyl-CoA dehydrogenase / enoyl-CoA hydratase / 3-hydroxybutyryl-CoA epimerase / enoyl-CoA isomerase: fadB.
* 3-Hydroxy-5-methylhex-4-enoyl-CoA <=> 5-Methyl-3-oxo-4-hexenoyl-CoA. 3-Hydroxy-5-methylhex-4-enoyl-CoA + NAD+ <=> 5-Methyl-3-oxo-4-hexenoyl-CoA + NADH + H+ (R08094, EC 1.1.1.35). Catalysed by 3-hydroxyacyl-CoA dehydrogenase / enoyl-CoA hydratase / 3-hydroxybutyryl-CoA epimerase: faoA; 3-hydroxyacyl-CoA dehydrogenase / enoyl-CoA hydratase / 3-hydroxybutyryl-CoA epimerase / enoyl-CoA isomerase: fadB.
* 5-Methyl-3-oxo-4-hexenoyl-CoA <=> 3-Methylcrotonyl-CoA. 5-Methyl-3-oxo-4-hexenoyl-CoA + CoA <=> 3-Methylcrotonyl-CoA + Acetyl-CoA (R08095, EC 2.3.1.16). Catalysed by acetyl-CoA acyltransferase: paaJ, fadA.
* O-Phospho-L-serine <=> 3-Phosphonooxypyruvate. O-Phospho-L-serine + 2-Oxoglutarate <=> 3-Phosphonooxypyruvate + L-Glutamate (R04173, EC 2.6.1.52). Catalysed by phosphoserine aminotransferase: serC (YP_1204).
* 2,3,4,5-Tetrahydrodipicolinate <=> (2S,4S)-4-Hydroxy-2,3,4,5-tetrahydrodipicolinate. 2,3,4,5-Tetrahydrodipicolinate + NAD+ + H2O <=> (2S,4S)-4-Hydroxy-2,3,4,5-tetrahydrodipicolinate + NADH + H+ (R04198, EC 1.17.1.8). Catalysed by 4-hydroxy-tetrahydrodipicolinate reductase: dapB (YP_3699).
* 2,3,4,5-Tetrahydrodipicolinate <=> (2S,4S)-4-Hydroxy-2,3,4,5-tetrahydrodipicolinate. 2,3,4,5-Tetrahydrodipicolinate + NADP+ + H2O <=> (2S,4S)-4-Hydroxy-2,3,4,5-tetrahydrodipicolinate + NADPH + H+ (R04199, EC 1.17.1.8). Catalysed by 4-hydroxy-tetrahydrodipicolinate reductase: dapB.
* Protoanemonin <=> cis-Acetylacrylate. Protoanemonin + H2O <=> cis-Acetylacrylate (R05510, EC 3.1.1.45). Catalysed by carboxymethylenebutenolidase: YP_3262.
* 2,3,4,5-Tetrahydrodipicolinate <=> N-Succinyl-2-L-amino-6-oxoheptanedioate. Succinyl-CoA + 2,3,4,5-Tetrahydrodipicolinate + H2O <=> CoA + N-Succinyl-2-L-amino-6-oxoheptanedioate (R04365, EC 2.3.1.117). Catalysed by 2,3,4,5-tetrahydropyridine-2,6-dicarboxylate N-succinyltransferase: dapD (YP_2810).
* N-Succinyl-LL-2,6-diaminoheptanedioate <=> N-Succinyl-2-L-amino-6-oxoheptanedioate. N-Succinyl-LL-2,6-diaminoheptanedioate + 2-Oxoglutarate <=> N-Succinyl-2-L-amino-6-oxoheptanedioate + L-Glutamate (R04475, EC 2.6.1.17). Catalysed by acetylornithine/N-succinyldiaminopimelate aminotransferase: argD (YP_0172).
* cis-4-Carboxymethylenebut-2-en-4-olide <=> 2-Maleylacetate. cis-4-Carboxymethylenebut-2-en-4-olide + H2O <=> 2-Maleylacetate (R03893, EC 3.1.1.45). Catalysed by carboxymethylenebutenolidase: YP_3262.
* trans-3-Chloro-2-propene-1-ol <=> trans-3-Chloroallyl aldehyde. trans-3-Chloro-2-propene-1-ol + NAD+ <=> trans-3-Chloroallyl aldehyde + NADH + H+ (R05233, EC 1.1.1.1). Catalysed by S-(hydroxymethyl)glutathione dehydrogenase / alcohol dehydrogenase: adhC; acetaldehyde dehydrogenase / alcohol dehydrogenase: adhE; alcohol dehydrogenase: eutG.
* cis-3-Chloro-2-propene-1-ol <=> cis-3-Chloroallyl aldehyde. cis-3-Chloro-2-propene-1-ol + NAD+ <=> cis-3-Chloroallyl aldehyde + NADH + H+ (R05234, EC 1.1.1.1). Catalysed by S-(hydroxymethyl)glutathione dehydrogenase / alcohol dehydrogenase: adhC; acetaldehyde dehydrogenase / alcohol dehydrogenase: adhE; alcohol dehydrogenase: eutG.
* Benzoylacetyl-CoA <=> Benzoyl-CoA. Benzoylacetyl-CoA + CoA <=> Benzoyl-CoA + Acetyl-CoA (R05506, EC 2.3.1.16). Catalysed by acetyl-CoA acyltransferase: paaJ, fadA.
* cis-2-Chloro-4-carboxymethylenebut-2-en-1,4-olide <=> 2-Chloromaleylacetate. cis-2-Chloro-4-carboxymethylenebut-2-en-1,4-olide + H2O <=> 2-Chloromaleylacetate (R05511, EC 3.1.1.45). Catalysed by carboxymethylenebutenolidase: YP_3262.
* trans-4-Carboxymethylenebut-2-en-4-olide <=> 2-Maleylacetate. trans-4-Carboxymethylenebut-2-en-4-olide + H2O <=> 2-Maleylacetate (R06838, EC 3.1.1.45). Catalysed by carboxymethylenebutenolidase: YP_3262.
* D-Mannonate <=> 2-Dehydro-3-deoxy-D-gluconate. D-Mannonate <=> 2-Dehydro-3-deoxy-D-gluconate + H2O (R05606, EC 4.2.1.8). Catalysed by mannonate dehydratase: uxuA (YP_1308).
* 2,5-Dichloro-carboxymethylenebut-2-en-4-olide <=> 2,5-Dichloro-4-oxohex-2-enedioate. 2,5-Dichloro-carboxymethylenebut-2-en-4-olide + H2O <=> 2,5-Dichloro-4-oxohex-2-enedioate (R06835, EC 3.1.1.45). Catalysed by carboxymethylenebutenolidase: YP_3262.
* 1-Hydroxymethylnaphthalene <=> 1-Naphthaldehyde. 1-Hydroxymethylnaphthalene + NAD+ <=> 1-Naphthaldehyde + NADH + H+ (R06917, EC 1.1.1.1). Catalysed by S-(hydroxymethyl)glutathione dehydrogenase / alcohol dehydrogenase: adhC; acetaldehyde dehydrogenase / alcohol dehydrogenase: adhE; alcohol dehydrogenase: eutG.
* (2-Naphthyl)methanol <=> 2-Naphthaldehyde. (2-Naphthyl)methanol + NAD+ <=> 2-Naphthaldehyde + NADH + H+ (R06927, EC 1.1.1.1). Catalysed by S-(hydroxymethyl)glutathione dehydrogenase / alcohol dehydrogenase: adhC; acetaldehyde dehydrogenase / alcohol dehydrogenase: adhE; alcohol dehydrogenase: eutG.
* Trinitrotoluene <=> 4-Hydroxylamino-2,6-dinitrotoluene. Trinitrotoluene + 2 NADPH + 2 H+ <=> 4-Hydroxylamino-2,6-dinitrotoluene + 2 NADP+ + H2O (R08014, EC 1.-.-.-). Catalysed by N-ethylmaleimide reductase: nemA1 (YP_0982), nemA2 (YP_2165).
* Trinitrotoluene <=> 4-Hydroxylamino-2,6-dinitrotoluene. Trinitrotoluene + 2 NADH + 2 H+ <=> 4-Hydroxylamino-2,6-dinitrotoluene + 2 NAD+ + H2O (R08017, EC 1.-.-.-). Catalysed by N-ethylmaleimide reductase: nemA1, nemA2.
* Trinitrotoluene <=> 2-Hydroxylamino-4,6-dinitrotoluene. Trinitrotoluene + 2 NADH + 2 H+ <=> 2-Hydroxylamino-4,6-dinitrotoluene + 2 NAD+ + H2O (R08042, EC 1.-.-.-). Catalysed by N-ethylmaleimide reductase: nemA1, nemA2.
* 5-Fluoromuconolactone <=> 2-Maleylacetate. 5-Fluoromuconolactone + H2O <=> 2-Maleylacetate + Hydrofluoric acid (R08120, EC 3.1.1.45). Catalysed by carboxymethylenebutenolidase: YP_3262.
* 4-Fluoromuconolactone <=> 2-Maleylacetate. 4-Fluoromuconolactone + H2O <=> 2-Maleylacetate + Hydrofluoric acid (R08121, EC 3.1.1.45). Catalysed by carboxymethylenebutenolidase: YP_3262.
* L-Fuconate <=> 2-Dehydro-3-deoxy-L-fuconate. L-Fuconate <=> 2-Dehydro-3-deoxy-L-fuconate + H2O (R03688, EC 4.2.1.68). Catalysed by L-fuconate dehydratase: dgoA1 (YP_1455).
* 2-Dehydro-3-deoxy-L-fuconate <=> 2,4-Diketo-3-deoxy-L-fuconate. 2-Dehydro-3-deoxy-L-fuconate + NAD+ <=> 2,4-Diketo-3-deoxy-L-fuconate + NADH + H+ (R10690, EC 1.1.1.434). Catalysed by 2-dehydro-3-deoxy-L-fuconate 4-dehydrogenase: ucpA (YP_1453).
* 2,3,5-Trichlorodienelactone <=> 2,3,5-Trichloromaleylacetate. 2,3,5-Trichlorodienelactone + H2O <=> 2,3,5-Trichloromaleylacetate (R09136, EC 3.1.1.45). Catalysed by carboxymethylenebutenolidase: YP_3262.
* 3-Chloro-2-methyldienelactone <=> 3-Chloro-2-methylmaleylacetate. 3-Chloro-2-methyldienelactone + H2O <=> 3-Chloro-2-methylmaleylacetate (R09220, EC 3.1.1.45). Catalysed by carboxymethylenebutenolidase: YP_3262.
* 2-Chloro-5-methyl-cis-dienelactone <=> 2-Chloro-5-methylmaleylacetate. 2-Chloro-5-methyl-cis-dienelactone + H2O <=> 2-Chloro-5-methylmaleylacetate (R09222, EC 3.1.1.45). Catalysed by carboxymethylenebutenolidase: YP_3262.
* Methanesulfonic acid <=> Sulfite. Methanesulfonic acid + Reduced FMN + Oxygen <=> FMN + Sulfite + H2O + Formaldehyde (R10206, EC 1.14.14.34, 1.14.14.5). Catalysed by FMN reductase: ssuE (YP_3924); alkanesulfonate monooxygenase: ssuD (YP_3922).
* 3,24-Dioxocholest-4-en-26-oyl-CoA <=> 3-Oxochol-4-en-24-oyl-CoA. 3,24-Dioxocholest-4-en-26-oyl-CoA + CoA <=> 3-Oxochol-4-en-24-oyl-CoA + Propanoyl-CoA (R13467, EC 2.3.1.16). Catalysed by acetyl-CoA acyltransferase: paaJ, fadA.
* 3,22-Dioxochol-4-en-24-oyl-CoA <=> 3-Oxopregnene-20-carboxyl-CoA. 3,22-Dioxochol-4-en-24-oyl-CoA + CoA <=> 3-Oxopregnene-20-carboxyl-CoA + Acetyl-CoA (R13471, EC 2.3.1.16). Catalysed by acetyl-CoA acyltransferase: paaJ, fadA.
* 3-[(3aS,4S,5R,7aS)-5-Hydroxy-7a-methyl-1-oxooctahydro-1H-inden-4-yl]-3-oxopropanoyl-CoA <=> (3aS,4S,5R,7aS)-5-Hydroxy-7a-methyl-1-oxooctahydro-1H-indene-4-carboxyl-CoA + Acetyl-CoA. 3-[(3aS,4S,5R,7aS)-5-Hydroxy-7a-methyl-1-oxooctahydro-1H-inden-4-yl]-3-oxopropanoyl-CoA + CoA <=> (3aS,4S,5R,7aS)-5-Hydroxy-7a-methyl-1-oxooctahydro-1H-indene-4-carboxyl-CoA + Acetyl-CoA (R13479, EC 2.3.1.16). Catalysed by acetyl-CoA acyltransferase: paaJ, fadA.
* 9-Carboxy-6-methyl-3,7-dioxononanoyl-CoA <=> 7-Carboxy-4-methyl-5-oxoheptanoyl-CoA. 9-Carboxy-6-methyl-3,7-dioxononanoyl-CoA + CoA <=> 7-Carboxy-4-methyl-5-oxoheptanoyl-CoA + Acetyl-CoA (R13483, EC 2.3.1.16). Catalysed by acetyl-CoA acyltransferase: paaJ, fadA.

## Other genes on the map
* kduI (YP_1750): 4-deoxy-L-threo-5-hexosulose-uronate ketol-isomerase [K01815; EC 5.3.1.17]
* fdx2 (YP_2564): putative [4Fe-4S] ferredoxin [K04755]

## Modules complete in this genome
* Pentose phosphate pathway (Pentose phosphate cycle) (M00004)
* Pentose phosphate pathway, oxidative phase, glucose-6P => ribulose-5P (M00006)
* Pentose phosphate pathway, non-oxidative phase, fructose-6P => ribose-5P (M00007)
* Entner-Doudoroff pathway, glucose-6P => glyceraldehyde-3P + pyruvate (M00008)
* Dissimilatory nitrate reduction, nitrate => ammonia (M00530)
* Galacturonate degradation, bacteria, galacturonate => pyruvate + glyceraldehyde-3P (M00631)
* Phosphate acetyltransferase-acetate kinase pathway, acetyl-CoA => acetate (M00579)
* CAM (Crassulacean acid metabolism), dark (M00168)

## Related pathways
* Glycolysis / Gluconeogenesis; Citrate cycle (TCA cycle); Pentose phosphate pathway; Fructose and mannose metabolism; Ascorbate and aldarate metabolism; Purine metabolism; Glycine, serine and threonine metabolism; Lysine biosynthesis; Lysine degradation; Tyrosine metabolism; Phenylalanine metabolism; Chlorocyclohexane and chlorobenzene degradation; Benzoate degradation; Fluorobenzoate degradation; Phosphonate and phosphinate metabolism; Inositol phosphate metabolism; Pyruvate metabolism; Toluene degradation; Chloroalkane and chloroalkene degradation; Naphthalene degradation; Aminobenzoate degradation; Glyoxylate and dicarboxylate metabolism; Nitrotoluene degradation; Methane metabolism; Carbon fixation by Calvin cycle; Other carbon fixation pathways; Vitamin B6 metabolism; Nicotinate and nicotinamide metabolism; Pinene, camphor and geraniol degradation; Nitrogen metabolism; Sulfur metabolism; Caprolactam degradation
